One subsystem of AGORA2 Cutibacterium acnes HL060PA1, a genome-scale metabolic model of Cutibacterium acnes HL060PA1, version 2.01: 4 reactions and 2 genes.

reaction | equation | compartment | EC | gene rule | PMID
Coniferyl aldehyde:NADP oxidoreductase | Coniferaldehyde + H2O + NADP+ <-> Ferulate + 2 H+ + NADPH | cytosol | - | HMPREF9582_RS06480 or WP_002532643.1 | -
Coniferyl aldehyde:NAD oxidoreductase | Coniferaldehyde + H2O + NAD+ <-> Ferulate + 2 H+ + NADH | cytosol | - | WP_002532643.1 or HMPREF9582_RS06480 | -
sinapoyl aldehyde:NADP oxidoreductase | H2O + NADP+ + Sinapaldehyde <-> 2 H+ + NADPH + Sinapate | cytosol | - | WP_002532643.1 or HMPREF9582_RS06480 | -
sinapoyl aldehyde:NAD oxidoreductase | H2O + NAD+ + Sinapaldehyde <-> 2 H+ + NADH + Sinapate | cytosol | - | HMPREF9582_RS06480 or WP_002532643.1 | -

Subsystem: Phenylpropanoid biosynthesis